Alternate Carbon, Ascorbate and Aldarate Metabolism in an organism or community that the file does not name
Subsystem of GCF_001424045 (apachecolab/GEM-Generation-Pipeline), a genome-scale metabolic model of an organism or community that the file does not name. It holds 5 reactions and 4 genes.
The model file names no subsystems; reactions are grouped by the subsystem or pathway that their identifiers have in BiGG, VMH, KEGG or MetaCyc, so a group may be only a fragment of its pathway.

1. 5 dehydro 4 deoxyglucarate dehydratase   decarboxylating (5DH4DGLCD)
   5-Dehydro-4-deoxy-D-glucarate + H+ => 2 5 Dioxopentanoate + CO2 + H2O  (cytosol)
   Genes: WP_062597025.1

2. Ketoglutarate semialdehyde dehydrogenase (DOPDH)
   2 5 Dioxopentanoate + H2O + Nicotinamide adenine dinucleotide phosphate <=> 2-Oxoglutarate + 2 H+ + Nicotinamide adenine dinucleotide phosphate - reduced  (cytosol)
   Genes: WP_062592331.1

3. 2 5 diketo D gluconate reductase (DKGLCNR3)
   2,5-diketo-D-gluconate + H+ + Nicotinamide adenine dinucleotide phosphate - reduced => 2-Dehydro-D-gluconate + Nicotinamide adenine dinucleotide phosphate  (cytosol)
   Genes: WP_062594673.1

4. Galacturonate dehydrogenase (GALURDH)
   D-Galacturonate + H2O + Nicotinamide adenine dinucleotide <=> D-Galactarate + 2 H+ + Nicotinamide adenine dinucleotide - reduced  (cytosol)
   Genes: WP_062596165.1

5. Glucoronate dehydrogenase (GLCURDH)
   D-Glucuronate + H2O + Nicotinamide adenine dinucleotide <=> D-Glucarate + 2 H+ + Nicotinamide adenine dinucleotide - reduced  (cytosol)
   Genes: WP_062596165.1